Pseudomonas_aeruginosa_SPT18_SEED_model (liaochen1988/Source_code_for_Pseudomonas_Metabolomics_Paper): Fatty Acid Degradation
Organism: Pseudomonas aeruginosa
7 reactions and 26 genes.
The model file names no subsystems; reactions are grouped by the subsystem or pathway that their identifiers have in BiGG, VMH, KEGG or MetaCyc, so a group may be only a fragment of its pathway.

1. (S)-3-Hydroxybutanoyl-CoA:NAD+ oxidoreductase, EC 1.1.1.211, 1.1.1.35
   NAD + (S)-3-Hydroxybutyryl-CoA <-> NADH + H+ + Acetoacetyl-CoA  (cytosol_0)
   Genes: ((fig|287.6646.peg.3993 or fig|287.6646.peg.4106 or fig|287.6646.peg.6189 or fig|287.6646.peg.2976 or fig|287.6646.peg.2132) and unknown gene) or (fig|287.6646.peg.2132 or fig|287.6646.peg.2976 or fig|287.6646.peg.6189 or fig|287.6646.peg.3993 or fig|287.6646.peg.4106)

2. Acetyl-CoA:acetyl-CoA C-acetyltransferase, EC 2.3.1.9
   2 Acetyl-CoA <-> CoA + Acetoacetyl-CoA  (cytosol_0)
   Genes: (fig|287.6646.peg.1634 or fig|287.6646.peg.3994 or fig|287.6646.peg.2977 or fig|287.6646.peg.5694 or fig|287.6646.peg.2133 or fig|287.6646.peg.1121) or (fig|287.6646.peg.1121 or fig|287.6646.peg.2977 or fig|287.6646.peg.1494 or fig|287.6646.peg.3613 or fig|287.6646.peg.1634 or fig|287.6646.peg.3994)

3. Glutaryl-CoA:(acceptor) 2,3-oxidoreductase (decarboxylating), EC 1.3.99.7
   FAD + H+ + Glutaryl-CoA <-> CO2 + Crotonyl-CoA + FADH2  (cytosol_0)
   Genes: fig|287.6646.peg.512

4. Butanoyl-CoA:oxygen 2-oxidoreductase, EC 1.3.3.6, 1.3.8.1, 1.3.99.-
   Crotonyl-CoA + FADH2 -> FAD + H+ + Butyryl-CoA  (cytosol_0)
   Genes: fig|287.6646.peg.3599

5. (S)-3-Hydroxybutanoyl-CoA hydro-lyase, EC 4.2.1.-, 4.2.1.17, 4.2.1.55
   (S)-3-Hydroxybutyryl-CoA <-> H2O + Crotonyl-CoA  (cytosol_0)
   Genes: fig|287.6646.peg.3993 or fig|287.6646.peg.1662 or fig|287.6646.peg.2132 or fig|287.6646.peg.6189 or fig|287.6646.peg.2315 or fig|287.6646.peg.2534 or fig|287.6646.peg.5203 or fig|287.6646.peg.4748

6. primary_alcohol:NAD+ oxidoreductase, EC 1.1.1.1, 1.1.1.71
   NAD + 1-Alcohol <-> NADH + H+ + RCHO  (cytosol_0)
   Genes: fig|287.6646.peg.3486 or fig|287.6646.peg.6187 or fig|287.6646.peg.6466 or fig|287.6646.peg.4606 or fig|287.6646.peg.3275 or fig|287.6646.peg.3623

7. (S)-3-Hydroxybutanoyl-CoA 3-epimerase, EC 5.1.2.3
   (S)-3-Hydroxybutyryl-CoA <-> (R)-3-Hydroxybutanoyl-CoA  (cytosol_0)
   Genes: (fig|287.6646.peg.3993 or fig|287.6646.peg.6189 or fig|287.6646.peg.2132) or (fig|287.6646.peg.3993 or fig|287.6646.peg.2132 or fig|287.6646.peg.6189)